AGORA2 Streptococcus agalactiae 09mas018883: Urea cycle
Organism: Streptococcus agalactiae 09mas018883
5 reactions and 6 genes.

- L-Glutamate 5-semialdehyde => 1-Pyrroline-5-carboxylate + H2O + H+ in the cytosol. L-Glutamate 5-Semialdehyde Dehydratase (Spontaneous), no gene assigned. Rhea 28237; KEGG R03314; MetaNetX MNXR99897.
- L-arginine + Glycine <=> guanidinoacetic acid + Ornithine in the cytosol. Glycine Amidinotransferase, Cytosolic (EC 2.1.4.1), encoded by BSA_RS02005 or BSA_RS08875 or fsa [WP_000873297.1] or BSA_RS09250. MetaNetX MNXR100312.
- Carbamoyl phosphate + Ornithine <=> L-citrulline + H+ + phosphate in the cytosol. ornithine carbamoyltransferase (EC 2.1.3.3), encoded by 1309806.3.2019_21.peg or 1309806.3.2080_21.peg. MetaNetX MNXR51003.
- H+ + Ornithine => CO2 + Putrescine in the cytosol. Ornithine Decarboxylase (EC 4.1.1.17), no gene assigned. Rhea 22967; KEGG R00670; MetaNetX MNXR102209.
- S-Adenosylmethioninamine + Putrescine => 5-Methylthioadenosine + H+ + Spermidine in the cytosol. Spermidine Synthase (EC 2.5.1.16), no gene assigned. KEGG R01920; MetaNetX MNXR95860.